C_symbiosum (DriesClose/Validation-PaRMMoSaHN): pyrimidine deoxyribonucleotides dephosphorylation
Organism: an organism or community that the file does not name
15 reactions and 2 genes.

1. NAD+ phosphohydrolase (rxn00076_c0), EC 3.6.1.23, 3.6.1.9, 3.6.1.19
   H2O + NAD -> 2 H+ + AMP + Nicotinamide ribonucleotide  (cytosol)
   Genes: NOEMGP_05320 or NOEMGP_09805

2. FAD nucleotidohydrolase (rxn00121_c0), EC 3.6.1.23, 3.6.1.9, 3.6.1.19
   H2O + FAD -> 2 H+ + AMP + FMN  (cytosol)
   Genes: NOEMGP_05320 or NOEMGP_09805

3. UDP-glucose glucophosphohydrolase (rxn00212_c0), EC 3.6.1.23, 3.6.1.9, 3.6.1.19
   H2O + UDP-glucose -> 2 H+ + UMP + Glucose-1-phosphate  (cytosol)
   Genes: NOEMGP_05320 or NOEMGP_09805

4. GTP diphosphohydrolase (diphosphate-forming) (rxn00301_c0), EC 3.6.1.23, 3.6.1.9, 3.6.1.19
   H2O + GTP -> PPi + 2 H+ + GMP  (cytosol)
   Genes: NOEMGP_05320 or NOEMGP_09805

5. 3'-phosphoadenylyl-sulfate sulfohydrolase (rxn00359_c0), EC 3.6.1.23, 3.6.1.9, 3.6.1.19
   H2O + 3-phosphoadenylylsulfate -> 2 H+ + Adenosine 3-5-bisphosphate + Sulfate  (cytosol)
   Genes: NOEMGP_05320 or NOEMGP_09805

6. Uridine triphosphate pyrophosphohydrolase (rxn00463_c0), EC 3.6.1.23, 3.6.1.9, 3.6.1.19
   H2O + UTP -> PPi + 2 H+ + UMP  (cytosol)
   Genes: NOEMGP_05320 or NOEMGP_09805

7. Inosine 5'-triphosphate pyrophosphohydrolase (rxn00514_c0), EC 3.6.1.23, 3.6.1.9, 3.6.1.19
   H2O + ITP -> PPi + 2 H+ + IMP  (cytosol)
   Genes: NOEMGP_05320 or NOEMGP_09805

8. 2'-Deoxyguanosine 5'-triphosphate diphosphohydrolase (rxn01351_c0), EC 3.6.1.23, 3.6.1.9, 3.6.1.19
   H2O + dGTP -> PPi + 2 H+ + dGMP  (cytosol)
   Genes: NOEMGP_05320 or NOEMGP_09805

9. dUTP nucleotidohydrolase (rxn01519_c0), EC 3.6.1.23, 3.6.1.9, 3.6.1.19
   H2O + dUTP -> PPi + 2 H+ + dUMP  (cytosol)
   Genes: NOEMGP_05320 or NOEMGP_09805

10. XTP pyrophosphohydrolase (rxn01962_c0), EC 3.6.1.23, 3.6.1.9, 3.6.1.19
   H2O + XTP -> PPi + 2 H+ + XMP  (cytosol)
   Genes: NOEMGP_05320 or NOEMGP_09805

11. Deamino-NAD+ nucleotidohydrolase (rxn02154_c0), EC 3.6.1.23, 3.6.1.9, 3.6.1.19
   H2O + Deamido-NAD -> 2 H+ + AMP + Nicotinate ribonucleotide  (cytosol)
   Genes: NOEMGP_05320 or NOEMGP_09805

12. Dephospho-CoA nucleotidohydrolase (rxn02176_c0), EC 3.6.1.23, 3.6.1.9, 3.6.1.19
   H2O + Dephospho-CoA -> 2 H+ + AMP + Phosphopantetheine  (cytosol)
   Genes: NOEMGP_05320 or NOEMGP_09805

13. 2'-Deoxyinosine-5'-triphosphate pyrophosphohydrolase (rxn02518_c0), EC 3.6.1.23, 3.6.1.9, 3.6.1.19
   H2O + dITP -> PPi + 2 H+ + dIMP  (cytosol)
   Genes: NOEMGP_05320 or NOEMGP_09805

14. Dinucleotide nucleotidohydrolase (rxn05763_c0), EC 3.6.1.23, 3.6.1.9, 3.6.1.19
   H2O + Dinucleotide -> 2 Mononucleotide  (cytosol)
   Genes: NOEMGP_05320 or NOEMGP_09805

15. inosine triphosphate pyrophosphatase (rxn11771_c0), EC 3.6.1.23, 3.6.1.9, 3.6.1.19
   H2O + 6-Thioinosine-5'-triphosphate -> PPi + H+ + 6-Thioinosine 5'-monophosphate  (cytosol)
   Genes: NOEMGP_05320 or NOEMGP_09805